Metabolic pathways - Abrus precatorius (Indian licorice) (part 5 of 14)
KEGG pathway aprc01100
Organism: Abrus precatorius (Indian licorice) (Eukaryotes > Plants > Eudicots > Pea family)
Genes are placed on KEGG's reference pathway by orthology. The organism may not use every step.

Coenzyme A biosynthesis, pantothenate => CoA (module M00120, complete in this genome):
Step 4: Pantetheine 4'-phosphate <=> Dephospho-CoA. ATP + Pantetheine 4'-phosphate <=> Diphosphate + Dephospho-CoA (R03035, EC 2.7.7.3). Catalysed by pantetheine-phosphate adenylyltransferase: 113869653.
Step 5: Dephospho-CoA <=> CoA. ATP + Dephospho-CoA <=> ADP + CoA (R00130, EC 2.7.1.24). Catalysed by dephospho-CoA kinase: 113862919.

Biotin biosynthesis, pimeloyl-ACP/CoA => biotin (module M00123, complete in this genome):
Step 1: Pimeloyl-[acyl-carrier protein] <=> 8-Amino-7-oxononanoate. Pimeloyl-[acyl-carrier protein] + L-Alanine <=> 8-Amino-7-oxononanoate + Acyl-carrier protein + CO2 (R10124, EC 2.3.1.47). Catalysed by 8-amino-7-oxononanoate synthase: 113855031.
Step 2: New starting compound: Pimeloyl-CoA <=> 8-Amino-7-oxononanoate. Pimeloyl-CoA + L-Alanine <=> 8-Amino-7-oxononanoate + CoA + CO2 (R03210, EC 2.3.1.47). Catalysed by 8-amino-7-oxononanoate synthase: 113855031.
Step 3: 8-Amino-7-oxononanoate <=> 7,8-Diaminononanoate. S-Adenosyl-L-methionine + 8-Amino-7-oxononanoate <=> S-Adenosyl-4-methylthio-2-oxobutanoate + 7,8-Diaminononanoate (R03231, EC 2.6.1.62). Catalysed by bifunctional dethiobiotin synthetase / spermidine---8-amino-7-oxononanoate transaminase: 113847062.
Step 4: 7,8-Diaminononanoate <=> Dethiobiotin. ATP + 7,8-Diaminononanoate + CO2 <=> ADP + Orthophosphate + Dethiobiotin (R03182, EC 6.3.3.3). Catalysed by bifunctional dethiobiotin synthetase / spermidine---8-amino-7-oxononanoate transaminase: 113847062.
Step 5: Dethiobiotin <=> Biotin. Dethiobiotin + Sulfur donor + 2 S-Adenosyl-L-methionine + 2 e- + 2 H+ <=> Biotin + 2 L-Methionine + 2 5'-Deoxyadenosine (R01078, EC 2.8.1.6). Catalysed by biotin synthase: 113865456.

Sphingosine biosynthesis (module M00099, complete in this genome):
Step 1: Palmitoyl-CoA <=> 3-Dehydrosphinganine. Palmitoyl-CoA + L-Serine <=> 3-Dehydrosphinganine + CoA + CO2 (R01281, EC 2.3.1.50). Catalysed by serine palmitoyltransferase: 113846520, 113861454, 113867588.
Step 2: 3-Dehydrosphinganine <=> Sphinganine. Sphinganine + NADP+ <=> 3-Dehydrosphinganine + NADPH + H+ (R02978, EC 1.1.1.102). Catalysed by 3-dehydrosphinganine reductase: 113871112.
Step 3: Sphinganine <=> Dihydroceramide. Acyl-CoA + Sphinganine <=> CoA + Dihydroceramide (R06517, EC 2.3.1.291, 2.3.1.297). Catalysed by very-long-chain ceramide synthase: 113858118; ceramide synthase: 113858556.
Step 4: Dihydroceramide <=> N-Acylsphingosine. Dihydroceramide + 2 Ferrocytochrome b5 + Oxygen + 2 H+ <=> N-Acylsphingosine + 2 Ferricytochrome b5 + 2 H2O (R06519, EC 1.14.19.17). Catalysed by sphingolipid 4-desaturase/C4-monooxygenase: 113852898.
Step 5: N-Acylsphingosine <=> Sphingosine. N-Acylsphingosine + H2O <=> Fatty acid + Sphingosine (R01494, EC 3.5.1.23). Catalysed by neutral ceramidase: 113845924, 113849095.

N-glycan precursor trimming (module M00073, complete in this genome):
Step 1: (Glc)3 (GlcNAc)2 (Man)9 (Asn)1 <=> (Glc)2 (GlcNAc)2 (Man)9 (Asn)1. H2O + G00009 <=> beta-D-Glucose + G00171 (R05979, EC 3.2.1.106). Catalysed by mannosyl-oligosaccharide glucosidase: 113855839, 113856448.
Step 2: (Glc)2 (GlcNAc)2 (Man)9 (Asn)1 <=> (Glc)1 (GlcNAc)2 (Man)9 (Asn)1. H2O + G00171 <=> D-Glucose + G00010 (R05980, EC 3.2.1.207). Catalysed by mannosyl-oligosaccharide alpha-1,3-glucosidase: 113846046.
Step 3: (Glc)1 (GlcNAc)2 (Man)9 (Asn)1 <=> (GlcNAc)2 (Man)9 (Asn)1. H2O + G00010 <=> D-Glucose + G00011 (R05981, EC 3.2.1.207). Catalysed by mannosyl-oligosaccharide alpha-1,3-glucosidase: 113846046.
Step 4: (GlcNAc)2 (Man)9 (Asn)1 <=> (GlcNAc)2 (Man)8 (Asn)1. H2O + G00011 <=> D-Mannose + G10694 (R06722, EC 3.2.1.209). Catalysed by endoplasmic reticulum Man9GlcNAc2 1,2-alpha-mannosidase: 113871446.
Step 5: (GlcNAc)2 (Man)8 (Asn)1 <=> (GlcNAc)2 (Man)5 (Asn)1. G10694 + 3 H2O <=> G00012 + 3 D-Mannose (R12479, EC 3.2.1.113). Catalysed by mannosyl-oligosaccharide alpha-1,2-mannosidase: 113847456, 113857073.

Glycogen biosynthesis, glucose-1P => glycogen/starch (module M00854, complete in this genome):
Step 1: D-Glucose 1-phosphate <=> UDP-glucose. UTP + D-Glucose 1-phosphate <=> Diphosphate + UDP-glucose (R00289, EC 2.7.7.64, 2.7.7.9). Catalysed by UTP--glucose-1-phosphate uridylyltransferase: 113845858, 113849493, 113864693; UDP-sugar pyrophosphorylase: 113869536; UTP---glucose-1-phosphate uridylyltransferase: 113851630.
Step 2: UDP-glucose <=> Amylose. UDP-glucose + Amylose <=> UDP + Amylose (R00292, EC 2.4.1.242). Catalysed by granule-bound starch synthase: 113851387, 113873743.
Step 3: From the substrate of step 1: D-Glucose 1-phosphate <=> ADP-glucose. ATP + D-Glucose 1-phosphate <=> Diphosphate + ADP-glucose (R00948, EC 2.7.7.27). Catalysed by glucose-1-phosphate adenylyltransferase: 113847635, 113852735, 113861058, 113864347, 113866030, 113866372, 113874160, 113874898.
Step 4: ADP-glucose <=> Amylose. ADP-glucose + Amylose <=> ADP + Amylose (R02421, EC 2.4.1.21, 2.4.1.242). Catalysed by starch synthase: 113852412, 113857485, 113862343, 113863145, 113867956, 113868934, 113874645; granule-bound starch synthase: 113851387, 113873743.
Step 5: Amylose <=> Starch (R02110, EC 2.4.1.18). Catalysed by 1,4-alpha-glucan branching enzyme: 113854085, 113863975, 113866402.

Pterocarpan biosynthesis, daidzein => medicarpin (module M00942, complete in this genome):
Step 1: Daidzein <=> Formononetin. Daidzein + S-Adenosyl-L-methionine <=> Formononetin + S-Adenosyl-L-homocysteine (R06564, EC 2.1.1.46, 2.1.1.212). Catalysed by 2,7,4'-trihydroxyisoflavanone 4'-O-methyltransferase / isoflavone 4'-O-methyltransferase: 113858334.
Step 2: Formononetin <=> 2'-Hydroxyformononetin. Formononetin + [Reduced NADPH---hemoprotein reductase] + Oxygen <=> 2'-Hydroxyformononetin + [Oxidized NADPH---hemoprotein reductase] + H2O (R06560, EC 1.14.14.89, 1.14.14.90). Catalysed by isoflavone/4'-methoxyisoflavone 2'-hydroxylase: 113849543, 113857907, 113858397, 113867105, 113869706.
Step 3: 2'-Hydroxyformononetin <=> (-)-Vestitone. 2'-Hydroxyformononetin + NADPH + H+ <=> (-)-Vestitone + NADP+ (R06562, EC 1.3.1.45). Catalysed by 2'-hydroxyisoflavone reductase: 113868882, 113869189.
Step 4: (-)-Vestitone <=> 7,2'-Dihydroxy-4'-methoxy-isoflavanol. (-)-Vestitone + NADPH + H+ <=> 7,2'-Dihydroxy-4'-methoxy-isoflavanol + NADP+ (R07737, EC 1.1.1.348). Catalysed by vestitone reductase: 113866729.
Step 5: 7,2'-Dihydroxy-4'-methoxy-isoflavanol <=> Medicarpin. 7,2'-Dihydroxy-4'-methoxy-isoflavanol <=> Medicarpin + H2O (R07738, EC 4.2.1.139). Catalysed by pterocarpan synthase: 113863229.

Adenine ribonucleotide biosynthesis, IMP => ADP,ATP (module M00049, complete in this genome):
Step 1: IMP <=> N6-(1,2-Dicarboxyethyl)-AMP. GTP + IMP + L-Aspartate <=> GDP + Orthophosphate + N6-(1,2-Dicarboxyethyl)-AMP (R01135, EC 6.3.4.4). Catalysed by adenylosuccinate synthase: 113861689.
Step 2: N6-(1,2-Dicarboxyethyl)-AMP <=> AMP. N6-(1,2-Dicarboxyethyl)-AMP <=> Fumarate + AMP (R01083, EC 4.3.2.2). Catalysed by adenylosuccinate lyase: 113846612.
Step 3: AMP <=> ADP. ATP + AMP <=> 2 ADP (R00127, EC 2.7.4.3). Catalysed by adenylate kinase: 113849545, 113852549, 113862923, 113862998, 113863161, 113865486, 113872761; adenylate kinase: 113848235, 113867904.
Step 4: ADP <=> ATP. ATP + NDP <=> ADP + Nucleoside triphosphate (R00331, EC 2.7.4.6). Catalysed by nucleoside-diphosphate kinase: 113848953, 113849366.

Abscisic acid biosynthesis, plants, 9'-cis-neoxanthin/9-cis-violaxanthin => abscisic acid (module M00372, complete in this genome):
Step 1: 9'-cis-Neoxanthin <=> Xanthoxin. 9'-cis-Neoxanthin + Oxygen <=> Xanthoxin + C25-Allenic-apo-aldehyde (R06952, EC 1.13.11.51). Catalysed by 9-cis-epoxycarotenoid dioxygenase: 113854419, 113855143, 113868483.
Step 2: New starting compound: 9-cis-Violaxanthin <=> Xanthoxin. 9-cis-Violaxanthin + Oxygen <=> Xanthoxin + C25-Epoxy-apo-aldehyde (R06953, EC 1.13.11.51). Catalysed by 9-cis-epoxycarotenoid dioxygenase: 113854419, 113855143, 113868483.
Step 3: Xanthoxin <=> Abscisic aldehyde. Xanthoxin + NAD+ <=> Abscisic aldehyde + NADH + H+ (R06954, EC 1.1.1.288). Catalysed by xanthoxin dehydrogenase: 113867779.
Step 4: Abscisic aldehyde <=> Abscisate. Abscisic aldehyde + H2O + Oxygen <=> Abscisate + Hydrogen peroxide (R06957, EC 1.2.3.14). Catalysed by abscisic-aldehyde oxidase: 113847481, 113847483.

C4-dicarboxylic acid cycle, NADP - malic enzyme type (module M00172, complete in this genome):
Step 1: Phosphoenolpyruvate <=> Oxaloacetate. Reaction R00345 (113856059, 113856485, 113857392, 113865560, 113869612, 113872516), as in step 1 of module M00171.
Step 2: Oxaloacetate <=> (S)-Malate. (S)-Malate + NADP+ <=> Oxaloacetate + NADPH + H+ (R00343, EC 1.1.1.82). Catalysed by malate dehydrogenase (NADP+): 113871024.
Step 3: (S)-Malate <=> Pyruvate + CO2. (S)-Malate + NADP+ <=> Pyruvate + CO2 + NADPH + H+ (R00216, EC 1.1.1.40). Catalysed by malate dehydrogenase (oxaloacetate-decarboxylating)(NADP+): 113850122, 113853655, 113856130, 113864722, 113868149.
Step 4: Pyruvate <=> Phosphoenolpyruvate. Reaction R00206 (113847608), as in step 8 of module M00171.

Glycine cleavage system (module M00621, complete in this genome):
Step 1: Glycine + Lipoylprotein <=> [Protein]-S8-aminomethyldihydrolipoyllysine + CO2 (R03425, EC 1.4.4.2). Catalysed by glycine cleavage system P protein (glycine dehydrogenase): 113864701, 113874905.
Step 2: [Protein]-S8-aminomethyldihydrolipoyllysine + Tetrahydrofolate <=> Dihydrolipoylprotein + 5,10-Methylenetetrahydrofolate + Ammonia (R04125, EC 2.1.2.10). Catalysed by glycine cleavage system T protein (aminomethyltransferase): 113874925.
Step 3: Dihydrolipoylprotein <=> Lipoylprotein. Dihydrolipoylprotein + NAD+ <=> Lipoylprotein + NADH + H+ (R03815, EC 1.8.1.4). Catalysed by dihydrolipoyl dehydrogenase: 113847044, 113847447, 113852947.
Step 4: From the substrate of step 2: Glycine + Tetrahydrofolate <=> Ammonia + 5,10-Methylenetetrahydrofolate. Reaction R01221 (113864701, 113874905, 113847044, 113847447, 113852947, 113874925, 113857938, 113858842, 113868740), as in step 10 of module M00532.

Leucine biosynthesis, 2-oxoisovalerate => 2-oxoisocaproate (module M00432, complete in this genome):
Step 1: 3-Methyl-2-oxobutanoic acid + Acetyl-CoA <=> alpha-Isopropylmalate. alpha-Isopropylmalate + CoA <=> Acetyl-CoA + 3-Methyl-2-oxobutanoic acid + H2O (R01213, EC 2.3.3.13). Catalysed by 2-isopropylmalate synthase: 113872697.
Step 2: alpha-Isopropylmalate => (2R,3S)-3-Isopropylmalate. alpha-Isopropylmalate <=> 2-Isopropylmaleate + H2O (R03968, EC 4.2.1.33). Catalysed by 3-isopropylmalate/(R)-2-methylmalate dehydratase large subunit: 113871033, 113873489; 3-isopropylmalate/(R)-2-methylmalate dehydratase small subunit: 113846567, 113857090. Then: (2R,3S)-3-Isopropylmalate <=> 2-Isopropylmaleate + H2O (R04001, EC 4.2.1.33). Catalysed by 3-isopropylmalate/(R)-2-methylmalate dehydratase large subunit: 113871033, 113873489; 3-isopropylmalate/(R)-2-methylmalate dehydratase small subunit: 113846567, 113857090.
Step 3: (2R,3S)-3-Isopropylmalate <=> 4-Methyl-2-oxopentanoate. (2R,3S)-3-Isopropylmalate + NAD+ <=> (2S)-2-Isopropyl-3-oxosuccinate + NADH + H+ (R04426, EC 1.1.1.85). Catalysed by 3-isopropylmalate dehydrogenase: 113854974. Then: 4-Methyl-2-oxopentanoate + CO2 <=> (2S)-2-Isopropyl-3-oxosuccinate (R01652). Non-enzymatic.

Fatty acid biosynthesis, initiation (module M00082, complete in this genome):
Step 1: Acetyl-CoA <=> Malonyl-CoA. ATP + Acetyl-CoA + HCO3- <=> ADP + Orthophosphate + Malonyl-CoA (R00742, EC 6.4.1.2). Catalysed by acetyl-CoA carboxylase, biotin carboxylase subunit: 113853534; acetyl-CoA carboxylase carboxyl transferase subunit alpha: 113860958; acetyl-CoA carboxylase carboxyl transferase subunit beta: accD (54634486); acetyl-CoA carboxylase biotin carboxyl carrier protein: 113860663, 113863973, 113867423; acetyl-CoA carboxylase / biotin carboxylase 1: 113867435.
Step 2: Malonyl-CoA <=> Malonyl-[acyl-carrier protein]. Malonyl-CoA + Acyl-carrier protein <=> CoA + Malonyl-[acyl-carrier protein] (R01626, EC 2.3.1.39). Catalysed by [acyl-carrier-protein] S-malonyltransferase: 113849481.
Step 3: From the substrate of step 1: Acetyl-CoA <=> Acetyl-[acyl-carrier protein]. Reaction R01624. No gene is listed for this step.
Step 4: Acetyl-[acyl-carrier protein] + Malonyl-[acyl-carrier protein] <=> Acetoacetyl-[acp]. Reaction R04355 (113855062, 113857741, 113872861, 113874892), as in step 1 of module M00083.
* Alternative to steps 3-4: Acetyl-CoA + Malonyl-[acyl-carrier protein] <=> Acetoacetyl-[acp]. Acetyl-CoA + Malonyl-[acyl-carrier protein] <=> Acetoacetyl-[acp] + CoA + CO2 (R10707, EC 2.3.1.180). Catalysed by 3-oxoacyl-[acyl-carrier-protein] synthase III: 113855157, 113857235.

Triacylglycerol biosynthesis (module M00089, complete in this genome):
Step 1: sn-Glycerol 3-phosphate <=> 1-Acyl-sn-glycerol 3-phosphate. sn-Glycerol 3-phosphate + Acyl-CoA <=> 1-Acyl-sn-glycerol 3-phosphate + CoA (R00851, EC 2.3.1.15). Catalysed by glycerol-3-phosphate O-acyltransferase: 113868398; glycerol-3-phosphate O-acyltransferase 3/4: 113858316, 113868780; glycerol-3-phosphate acyltransferase: 113847347, 113847423, 113849622, 113849835, 113854201, 113863014, 113863420, 113873549, 113874346, 113874555.
Step 2: 1-Acyl-sn-glycerol 3-phosphate <=> Phosphatidate. Phosphatidate + CoA <=> 1-Acyl-sn-glycerol 3-phosphate + Acyl-CoA (R02241, EC 2.3.1.51). Catalysed by 1-acyl-sn-glycerol-3-phosphate acyltransferase: 113868128; lysocardiolipin and lysophospholipid acyltransferase: 113846388, 113865420; lysophospholipid acyltransferase: 113849158; lysophosphatidic acid acyltransferase / lysophosphatidylinositol acyltransferase: 113855975, 113863557, 113872273; TAG lipase / steryl ester hydrolase / phospholipase A2 / LPA acyltransferase: 113861516, 113873028.
Step 3: Phosphatidate <=> 1,2-Diacyl-sn-glycerol. Phosphatidate + H2O <=> 1,2-Diacyl-sn-glycerol + Orthophosphate (R02239, EC 3.1.3.4). Catalysed by phosphatidate phosphatase LPIN: 113864436, 113871027.
Step 4: 1,2-Diacyl-sn-glycerol <=> Triacylglycerol. Triacylglycerol + CoA <=> 1,2-Diacyl-sn-glycerol + Acyl-CoA (R02251, EC 2.3.1.20). Catalysed by diacylglycerol O-acyltransferase 1: 113846417, 113870784; diacylglycerol O-acyltransferase 2, plant: 113857400, 113869488; diacylglycerol O-acyltransferase 3, plant: 113846721; diacylglycerol/phytol O-acyltransferase: 113861568, 113862001.

Lipoic acid biosynthesis, plants and bacteria, octanoyl-ACP => dihydrolipoyl-E2/H (module M00881, complete in this genome):
Step 1: Octanoyl-[acp] <=> [Lipoyl-carrier protein E2]-N6-octanoyl-L-lysine. Octanoyl-[acp] + Lipoyl-carrier protein E2 <=> [Lipoyl-carrier protein E2]-N6-octanoyl-L-lysine + Acyl-carrier protein (R12427, EC 2.3.1.181). Catalysed by lipoyl(octanoyl) transferase: 113854895.
Step 2: [Lipoyl-carrier protein E2]-N6-octanoyl-L-lysine <=> Enzyme N6-(dihydrolipoyl)lysine. [Lipoyl-carrier protein E2]-N6-octanoyl-L-lysine + [Fe-S] cluster scaffold protein carrying a [4Fe-4S]2+ cluster + 2 S-Adenosyl-L-methionine + 2 Reduced [2Fe-2S] ferredoxin + 8 H+ <=> Enzyme N6-(dihydrolipoyl)lysine + [Fe-S] cluster scaffold protein + 2 Hydrogen sulfide + 4 Fe2+ + 2 L-Methionine + 2 5'-Deoxyadenosine + 2 Oxidized [2Fe-2S] ferredoxin (R12423, EC 2.8.1.8). Catalysed by lipoyl synthase: 113854569, 113872607.
Step 3: From the substrate of step 1: Octanoyl-[acp] <=> [Glycine cleavage system H]-N6-octanoyl-L-lysine. Octanoyl-[acp] + Glycine cleavage system H <=> [Glycine cleavage system H]-N6-octanoyl-L-lysine + Acyl-carrier protein (R12428, EC 2.3.1.181). Catalysed by lipoyl(octanoyl) transferase: 113854895; lipoyl(octanoyl) transferase 2: 113873378.
Step 4: [Glycine cleavage system H]-N6-octanoyl-L-lysine <=> Dihydrolipoylprotein. [Glycine cleavage system H]-N6-octanoyl-L-lysine + [Fe-S] cluster scaffold protein carrying a [4Fe-4S]2+ cluster + 2 S-Adenosyl-L-methionine + 2 Reduced [2Fe-2S] ferredoxin + 8 H+ <=> Dihydrolipoylprotein + [Fe-S] cluster scaffold protein + 2 Hydrogen sulfide + 4 Fe2+ + 2 L-Methionine + 2 5'-Deoxyadenosine + 2 Oxidized [2Fe-2S] ferredoxin (R12424, EC 2.8.1.8). Catalysed by lipoyl synthase: 113854569, 113872607.

UDP-GlcNAc biosynthesis, eukaryotes, Fru-6P => UDP-GlcNAc (module M00892, complete in this genome):
Step 1: D-Fructose 6-phosphate <=> D-Glucosamine 6-phosphate. L-Glutamine + D-Fructose 6-phosphate <=> L-Glutamate + D-Glucosamine 6-phosphate (R00768, EC 2.6.1.16). Catalysed by glutamine---fructose-6-phosphate transaminase (isomerizing): 113860661.
Step 2: D-Glucosamine 6-phosphate <=> N-Acetyl-D-glucosamine 6-phosphate. Acetyl-CoA + D-Glucosamine 6-phosphate <=> CoA + N-Acetyl-D-glucosamine 6-phosphate (R02058, EC 2.3.1.4). Catalysed by glucosamine-phosphate N-acetyltransferase: 113860938.
Step 3: N-Acetyl-D-glucosamine 6-phosphate <=> N-Acetyl-alpha-D-glucosamine 1-phosphate (R08193, EC 5.4.2.3). Catalysed by phosphoacetylglucosamine mutase: 113868902.
Step 4: N-Acetyl-alpha-D-glucosamine 1-phosphate <=> UDP-N-acetyl-alpha-D-glucosamine. UTP + N-Acetyl-alpha-D-glucosamine 1-phosphate <=> Diphosphate + UDP-N-acetyl-alpha-D-glucosamine (R00416, EC 2.7.7.23). Catalysed by UDP-N-acetylglucosamine/UDP-N-acetylgalactosamine diphosphorylase: 113857668.

Phenylalanine biosynthesis, chorismate => arogenate => phenylalanine (module M00910, complete in this genome):
Step 1: Chorismate <=> Prephenate (R01715, EC 5.4.99.5). Catalysed by chorismate mutase: 113847711, 113863668, 113866228, 113867347, 113869976.
Step 2: Prephenate <=> L-Arogenate. Oxaloacetate + L-Arogenate <=> L-Aspartate + Prephenate (R01731, EC 2.6.1.78). Catalysed by bifunctional aspartate aminotransferase and glutamate/aspartate-prephenate aminotransferase: 113851376, 113872548. Alternatively: L-Arogenate + 2-Oxoglutarate <=> Prephenate + L-Glutamate (R07276, EC 2.6.1.79). Catalysed by bifunctional aspartate aminotransferase and glutamate/aspartate-prephenate aminotransferase: 113851376, 113872548.
Step 3: L-Arogenate <=> L-Phenylalanine. L-Arogenate <=> L-Phenylalanine + H2O + CO2 (R00691, EC 4.2.1.51, 4.2.1.91). Catalysed by arogenate/prephenate dehydratase: 113846902, 113852167, 113854629, 113854680, 113857696, 113858471.

Proline metabolism (module M00972, complete in this genome):
Step 1: L-Ornithine <=> L-Glutamate 5-semialdehyde. L-Ornithine + 2-Oxoglutarate <=> L-Glutamate 5-semialdehyde + L-Glutamate (R00667, EC 2.6.1.13). Catalysed by ornithine--oxo-acid transaminase: 113855081.
Step 2: L-Glutamate 5-semialdehyde <=> (S)-1-Pyrroline-5-carboxylate. L-Glutamate 5-semialdehyde <=> (S)-1-Pyrroline-5-carboxylate + H2O (R03314). Non-enzymatic.
Step 3: (S)-1-Pyrroline-5-carboxylate <=> L-Proline. L-Proline + NAD+ <=> (S)-1-Pyrroline-5-carboxylate + NADH + H+ (R01248, EC 1.5.1.2). Catalysed by pyrroline-5-carboxylate reductase: 113862953. Alternatively: L-Proline + NADP+ <=> (S)-1-Pyrroline-5-carboxylate + NADPH + H+ (R01251, EC 1.5.1.2). Catalysed by pyrroline-5-carboxylate reductase: 113862953.
Step 4: L-Proline <=> (S)-1-Pyrroline-5-carboxylate. L-Proline + Quinone <=> (S)-1-Pyrroline-5-carboxylate + Hydroquinone (R01253, EC 1.5.5.2). Catalysed by proline dehydrogenase: 113860757, 113867618.

Thiamine salvage pathway, HMP/HET => TMP (module M00899, complete in this genome):
Step 1: 5-(2-Hydroxyethyl)-4-methylthiazole <=> 4-Methyl-5-(2-phosphooxyethyl)thiazole. ATP + 5-(2-Hydroxyethyl)-4-methylthiazole <=> ADP + 4-Methyl-5-(2-phosphooxyethyl)thiazole (R04448, EC 2.7.1.50). Catalysed by hydroxyethylthiazole kinase: 113873075.
Step 2: New starting compound: 4-Amino-5-hydroxymethyl-2-methylpyrimidine <=> 4-Amino-2-methyl-5-(phosphooxymethyl)pyrimidine. ATP + 4-Amino-5-hydroxymethyl-2-methylpyrimidine <=> ADP + 4-Amino-2-methyl-5-(phosphooxymethyl)pyrimidine (R03471, EC 2.7.1.49). Catalysed by hydroxymethylpyrimidine kinase / phosphomethylpyrimidine kinase / thiamine-phosphate diphosphorylase: 113850284.
Step 3: 4-Amino-2-methyl-5-(phosphooxymethyl)pyrimidine <=> 4-Amino-5-hydroxymethyl-2-methylpyrimidine diphosphate. Reaction R04509 (113850284), as in step 4 of module M00897.
Step 4: 4-Amino-5-hydroxymethyl-2-methylpyrimidine diphosphate + 4-Methyl-5-(2-phosphooxyethyl)thiazole <=> Thiamin monophosphate. 4-Amino-5-hydroxymethyl-2-methylpyrimidine diphosphate + 4-Methyl-5-(2-phosphooxyethyl)thiazole <=> Diphosphate + Thiamin monophosphate (R03223, EC 2.5.1.3). Catalysed by hydroxymethylpyrimidine kinase / phosphomethylpyrimidine kinase / thiamine-phosphate diphosphorylase: 113850284.

Isoflavone biosynthesis, liquiritigenin/naringenin => daidzein/genistein (module M00941, complete in this genome):
Step 1: Liquiritigenin <=> 2,7,4'-Trihydroxyisoflavanone. Liquiritigenin + Oxygen + [Reduced NADPH---hemoprotein reductase] <=> 2,7,4'-Trihydroxyisoflavanone + H2O + [Oxidized NADPH---hemoprotein reductase] (R07777, EC 1.14.14.87). Catalysed by 2-hydroxyisoflavanone synthase: 113857513, 113859872.
Step 2: 2,7,4'-Trihydroxyisoflavanone <=> Daidzein. 2,7,4'-Trihydroxyisoflavanone <=> Daidzein + H2O (R07317, EC 4.2.1.105). Catalysed by 2-hydroxyisoflavanone dehydratase: 113870130, 113871120.
Step 3: New starting compound: Naringenin <=> 2-Hydroxy-2,3-dihydrogenistein. Naringenin + Oxygen + [Reduced NADPH---hemoprotein reductase] <=> 2-Hydroxy-2,3-dihydrogenistein + H2O + [Oxidized NADPH---hemoprotein reductase] (R07778, EC 1.14.14.87). Catalysed by 2-hydroxyisoflavanone synthase: 113857513, 113859872.
Step 4: 2-Hydroxy-2,3-dihydrogenistein <=> Genistein. 2-Hydroxy-2,3-dihydrogenistein <=> Genistein + H2O (R06793, EC 4.2.1.105). Catalysed by 2-hydroxyisoflavanone dehydratase: 113870130, 113871120.

Lutein biosynthesis, plants, lycopene => lutein (module M01040, complete in this genome):
Step 1: Lycopene <=> delta-Carotene (R06963, EC 5.5.1.18). Catalysed by lycopene epsilon-cyclase: 113853293.
Step 2: delta-Carotene <=> alpha-Carotene (R06962, EC 5.5.1.19). Catalysed by lycopene beta-cyclase: 113861277.
Step 3: alpha-Carotene <=> Zeinoxanthin. alpha-Carotene + 2 Reduced ferredoxin + H+ + Oxygen <=> Zeinoxanthin + 2 Oxidized ferredoxin + H2O (R07530, EC 1.14.15.24, 1.14.-.-). Catalysed by beta-carotene 3-hydroxylase: 113867250, 113872335; beta-ring hydroxylase: 113861421.
Step 4: Zeinoxanthin <=> Lutein. Zeinoxanthin + [Reduced NADPH---hemoprotein reductase] + Oxygen <=> Lutein + [Oxidized NADPH---hemoprotein reductase] + H2O (R07531, EC 1.14.14.158). Catalysed by carotenoid epsilon hydroxylase: 113872166.

Xanthophyll cycle (module M01046, complete in this genome):
Step 1: Violaxanthin <=> Antheraxanthin. Violaxanthin + Ascorbate <=> Antheraxanthin + Dehydroascorbate + H2O (R07178, EC 1.23.5.1). Catalysed by violaxanthin de-epoxidase: 113860823.
Step 2: Antheraxanthin <=> Zeaxanthin. Antheraxanthin + Ascorbate <=> Zeaxanthin + Dehydroascorbate + H2O (R07179, EC 1.23.5.1). Catalysed by violaxanthin de-epoxidase: 113860823.
Step 3: Zeaxanthin <=> Antheraxanthin. Zeaxanthin + 2 Reduced ferredoxin + 2 H+ + Oxygen <=> Antheraxanthin + 2 Oxidized ferredoxin + H2O (R06946, EC 1.14.15.21). Catalysed by zeaxanthin epoxidase: 113852544, 113857682, 113868826.
Step 4: Antheraxanthin <=> Violaxanthin. Antheraxanthin + 2 Reduced ferredoxin + 2 H+ + Oxygen <=> Violaxanthin + 2 Oxidized ferredoxin + H2O (R06947, EC 1.14.15.21). Catalysed by zeaxanthin epoxidase: 113852544, 113857682, 113868826.

Zeaxanthin biosynthesis, lycopene => beta-carotene => zeaxanthin (module M01045, complete in this genome):
Step 1: Lycopene <=> gamma-Carotene (R05341, EC 5.5.1.19). Catalysed by lycopene beta-cyclase: 113861277.
Step 2: gamma-Carotene <=> beta-Carotene (R03824, EC 5.5.1.19). Catalysed by lycopene beta-cyclase: 113861277.
Step 3: beta-Carotene => beta-Cryptoxanthin. beta-Carotene + 2 Reduced ferredoxin + H+ + Oxygen <=> beta-Cryptoxanthin + 2 Oxidized ferredoxin + H2O (R07558, EC 1.14.15.24, 1.14.-.-). Catalysed by beta-carotene 3-hydroxylase: 113867250, 113872335; beta-ring hydroxylase: 113861421.
Step 4: beta-Cryptoxanthin => Zeaxanthin. beta-Cryptoxanthin + 2 Reduced ferredoxin + H+ + Oxygen <=> Zeaxanthin + 2 Oxidized ferredoxin + H2O (R07559, EC 1.14.15.24, 1.14.-.-). Catalysed by beta-carotene 3-hydroxylase: 113867250, 113872335; beta-ring hydroxylase: 113861421.

Serine biosynthesis, glycerate-3P => serine (module M00020, complete in this genome):
Step 1: 3-Phospho-D-glycerate <=> 3-Phosphonooxypyruvate. 3-Phospho-D-glycerate + NAD+ <=> 3-Phosphonooxypyruvate + NADH + H+ (R01513, EC 1.1.1.95). Catalysed by D-3-phosphoglycerate dehydrogenase / 2-oxoglutarate reductase: 113857133, 113870748.
Step 2: 3-Phosphonooxypyruvate <=> O-Phospho-L-serine. O-Phospho-L-serine + 2-Oxoglutarate <=> 3-Phosphonooxypyruvate + L-Glutamate (R04173, EC 2.6.1.52). Catalysed by phosphoserine aminotransferase: 113859186, 113869202.
Step 3: O-Phospho-L-serine <=> L-Serine. O-Phospho-L-serine + H2O <=> L-Serine + Orthophosphate (R00582, EC 3.1.3.3). Catalysed by phosphoserine phosphatase: 113852797.

GABA (gamma-Aminobutyrate) shunt (module M00027, complete in this genome):
Step 1: L-Glutamate <=> 4-Aminobutanoate. L-Glutamate <=> 4-Aminobutanoate + CO2 (R00261, EC 4.1.1.15). Catalysed by glutamate decarboxylase: 113848487, 113849076, 113852073, 113854213, 113866995, 113868135.
Step 2: 4-Aminobutanoate <=> Succinate semialdehyde. 4-Aminobutanoate + Pyruvate <=> Succinate semialdehyde + L-Alanine (R10178, EC 2.6.1.96). Catalysed by 4-aminobutyrate---pyruvate transaminase: 113870019.
Step 3: Succinate semialdehyde <=> Succinate. Succinate semialdehyde + NAD+ + H2O <=> Succinate + NADH + H+ (R00713, EC 1.2.1.24). Catalysed by succinate-semialdehyde dehydrogenase, mitochondrial: 113854807.

Ethylene biosynthesis, methionine => ethylene (module M00368, complete in this genome):
Step 1: L-Methionine <=> S-Adenosyl-L-methionine. Reaction R00177 (113846318, 113861067, 113863044, 113863966, 113869613, 113870938, 113873733), as in step 1 of module M00034.
Step 2: S-Adenosyl-L-methionine <=> 1-Aminocyclopropane-1-carboxylate. S-Adenosyl-L-methionine <=> 1-Aminocyclopropane-1-carboxylate + 5'-Methylthioadenosine (R00179, EC 4.4.1.14). Catalysed by 1-aminocyclopropane-1-carboxylate synthase: 113855769, 113859086, 113866254, 113867669, 113869663; 1-aminocyclopropane-1-carboxylate synthase 1/2/6: 113850216, 113854068, 113862976, 113869425.
Step 3: 1-Aminocyclopropane-1-carboxylate <=> Ethylene. 1-Aminocyclopropane-1-carboxylate + Ascorbate + Oxygen <=> Ethylene + Cyanide ion + Dehydroascorbate + CO2 + 2 H2O (R07214, EC 1.14.17.4). Catalysed by aminocyclopropanecarboxylate oxidase: 113848032, 113848101, 113848132, 113852871, 113855602, 113867580, 113867978, 113874873.

C10-C20 isoprenoid biosynthesis, bacteria (module M00364, complete in this genome):
Step 1: Dimethylallyl diphosphate + Isopentenyl diphosphate <=> Geranyl diphosphate. Dimethylallyl diphosphate + Isopentenyl diphosphate <=> Diphosphate + Geranyl diphosphate (R01658, EC 2.5.1.1). Catalysed by farnesyl diphosphate synthase: 113869470; geranylgeranyl diphosphate synthase, type II: 113847191, 113854957, 113858317, 113870302; geranyl diphosphate synthase: 113857763.
Step 2: Geranyl diphosphate + Isopentenyl diphosphate <=> trans,trans-Farnesyl diphosphate. Geranyl diphosphate + Isopentenyl diphosphate <=> Diphosphate + trans,trans-Farnesyl diphosphate (R02003, EC 2.5.1.10). Catalysed by farnesyl diphosphate synthase: 113869470; geranylgeranyl diphosphate synthase, type II: 113847191, 113854957, 113858317, 113870302.
Step 3: trans,trans-Farnesyl diphosphate + Isopentenyl diphosphate <=> Geranylgeranyl diphosphate. trans,trans-Farnesyl diphosphate + Isopentenyl diphosphate <=> Diphosphate + Geranylgeranyl diphosphate (R02061, EC 2.5.1.29). Catalysed by geranylgeranyl diphosphate synthase, type II: 113847191, 113854957, 113858317, 113870302.

Inositol phosphate metabolism, Ins(1,3,4)P3 => phytate (module M00132, complete in this genome):
Step 1: 1D-myo-Inositol 1,3,4-trisphosphate <=> 1D-myo-Inositol 1,3,4,6-tetrakisphosphate. ATP + 1D-myo-Inositol 1,3,4-trisphosphate <=> ADP + 1D-myo-Inositol 1,3,4,6-tetrakisphosphate (R03429, EC 2.7.1.159). Catalysed by inositol-1,3,4-trisphosphate 5/6-kinase / inositol-tetrakisphosphate 1-kinase: 113845979, 113851222, 113864527, 113869558, 113872970; inositol-1,3,4-trisphosphate 5/6-kinase: 113849872.
Step 2: 1D-myo-Inositol 1,3,4,6-tetrakisphosphate <=> 1D-myo-Inositol 1,3,4,5,6-pentakisphosphate. ATP + 1D-myo-Inositol 1,3,4,6-tetrakisphosphate <=> ADP + 1D-myo-Inositol 1,3,4,5,6-pentakisphosphate (R03478, EC 2.7.1.140). Catalysed by inositol-polyphosphate multikinase: 113852757.
Step 3: 1D-myo-Inositol 1,3,4,5,6-pentakisphosphate <=> Phytic acid. Phytic acid + ADP <=> 1D-myo-Inositol 1,3,4,5,6-pentakisphosphate + ATP (R05202, EC 2.7.1.158). Catalysed by inositol-pentakisphosphate 2-kinase: 113847706, 113864758.

Flavonoid biosynthesis, naringenin => pelargonidin (module M00138, complete in this genome):
Step 1: Naringenin <=> Dihydrokaempferol. Naringenin + 2-Oxoglutarate + Oxygen <=> Dihydrokaempferol + Succinate + CO2 (R02444, EC 1.14.11.9). Catalysed by naringenin 3-dioxygenase: 113858951, 113859370, 113868659.
Step 2: Dihydrokaempferol <=> cis-3,4-Leucopelargonidin. cis-3,4-Leucopelargonidin + NADP+ <=> Dihydrokaempferol + NADPH + H+ (R03123, EC 1.1.1.219). Catalysed by bifunctional dihydroflavonol 4-reductase/flavanone 4-reductase: 113845972, 113846034.
Step 3: cis-3,4-Leucopelargonidin <=> Pelargonidin. cis-3,4-Leucopelargonidin + 2-Oxoglutarate + Oxygen <=> Pelargonidin + Succinate + CO2 + 2 H2O (R04276, EC 1.14.20.4). Catalysed by anthocyanidin synthase: 113870014.

Proline biosynthesis, glutamate => proline (module M00015, complete in this genome):
Step 1: L-Glutamate <=> L-Glutamyl 5-phosphate. ATP + L-Glutamate <=> ADP + L-Glutamyl 5-phosphate (R00239, EC 2.7.2.11). Catalysed by delta-1-pyrroline-5-carboxylate synthetase: 113850349, 113851444, 113860934.
Step 2: L-Glutamyl 5-phosphate <=> L-Glutamate 5-semialdehyde. L-Glutamate 5-semialdehyde + Orthophosphate + NADP+ <=> L-Glutamyl 5-phosphate + NADPH + H+ (R03313, EC 1.2.1.41). Catalysed by delta-1-pyrroline-5-carboxylate synthetase: 113850349, 113851444, 113860934.
Step 3: L-Glutamate 5-semialdehyde <=> (S)-1-Pyrroline-5-carboxylate. L-Glutamate 5-semialdehyde <=> (S)-1-Pyrroline-5-carboxylate + H2O (R03314). Non-enzymatic.
Step 4: (S)-1-Pyrroline-5-carboxylate <=> L-Proline. Reaction R01251 (113862953), as in step 3 of module M00972.

Acylglycerol degradation (module M00098, complete in this genome):
Step 1: Triacylglycerol <=> 1,2-Diacyl-sn-glycerol. Triacylglycerol + H2O <=> 1,2-Diacyl-sn-glycerol + Fatty acid (R02250, EC 3.1.1.3). Catalysed by TAG lipase / steryl ester hydrolase / phospholipase A2 / LPA acyltransferase: 113861516, 113873028.
Step 2: 1,2-Diacyl-sn-glycerol <=> 1-Acylglycerol. 1,2-Diacyl-sn-glycerol + H2O <=> 1-Acylglycerol + Fatty acid (R02687, EC 3.1.1.3). Catalysed by TAG lipase / steryl ester hydrolase / phospholipase A2 / LPA acyltransferase: 113861516, 113873028.
Step 3: 1-Acylglycerol <=> Glycerol. 1-Acylglycerol + H2O <=> Glycerol + Fatty acid (R01351, EC 3.1.1.23). Catalysed by acylglycerol lipase: 113853622, 113858637, 113867916, 113869455.

Betaine biosynthesis, choline => betaine (module M00555, complete in this genome):
Step 1: Choline <=> Betaine aldehyde. Choline + Oxygen + 2 Reduced ferredoxin + 2 H+ <=> Betaine aldehyde + 2 H2O + 2 Oxidized ferredoxin (R07409, EC 1.14.15.7). Catalysed by choline monooxygenase: 113848372.
